# Phenylalanine metabolism - Escherichia coli O157:H7 TW14359 (EHEC)
KEGG pathway etw00360
Organism: Escherichia coli O157:H7 TW14359 (EHEC) (Prokaryotes > Bacteria > Enterobacteria > Escherichia)
The steps and any description are KEGG's general ones. This genome's genes are matched to them by orthology.
Class: Metabolism > Amino acid metabolism

Trans-cinnamate degradation, trans-cinnamate => acetyl-CoA (module M00545, complete in this genome)
Step 1: trans-Cinnamate => cis-3-(3-Carboxyethenyl)-3,5-cyclohexadiene-1,2-diol. trans-Cinnamate + Oxygen + NADH + H+ <=> cis-3-(3-Carboxyethenyl)-3,5-cyclohexadiene-1,2-diol + NAD+ (R06783, EC 1.14.12.19). Catalysed by 3-phenylpropionate/trans-cinnamate dioxygenase ferredoxin reductase component: hcaD (ECSP_3486); 3-phenylpropionate/trans-cinnamate dioxygenase subunit alpha: hcaE (ECSP_3482); 3-phenylpropionate/trans-cinnamate dioxygenase subunit beta: hcaF (ECSP_3483); 3-phenylpropionate/trans-cinnamate dioxygenase ferredoxin component: hcaC (ECSP_3484).
Step 2: cis-3-(3-Carboxyethenyl)-3,5-cyclohexadiene-1,2-diol => trans-2,3-Dihydroxycinnamate. cis-3-(3-Carboxyethenyl)-3,5-cyclohexadiene-1,2-diol + NAD+ <=> trans-2,3-Dihydroxycinnamate + NADH + H+ (R06785, EC 1.3.1.87). Catalysed by 2,3-dihydroxy-2,3-dihydrophenylpropionate dehydrogenase: hcaB (ECSP_3485).
Step 3: From the substrate of step 1: trans-Cinnamate => trans-3-Hydroxycinnamate. Reaction R06781. No gene is listed for this step.
Step 4: trans-3-Hydroxycinnamate => trans-2,3-Dihydroxycinnamate. trans-3-Hydroxycinnamate + Oxygen + NADH + H+ <=> trans-2,3-Dihydroxycinnamate + H2O + NAD+ (R06787, EC 1.14.13.127). Catalysed by 3-(3-hydroxy-phenyl)propionate hydroxylase: mhpA (ECSP_0411).
Step 5: trans-2,3-Dihydroxycinnamate => 2-Hydroxy-6-ketononatrienedioate. trans-2,3-Dihydroxycinnamate + Oxygen <=> 2-Hydroxy-6-ketononatrienedioate (R06788, EC 1.13.11.16). Catalysed by 2,3-dihydroxyphenylpropionate 1,2-dioxygenase: mhpB (ECSP_0412).
Step 6: 2-Hydroxy-6-ketononatrienedioate => 2-Hydroxy-2,4-pentadienoate. 2-Hydroxy-6-ketononatrienedioate + H2O <=> 2-Hydroxy-2,4-pentadienoate + Fumarate (R06789, EC 3.7.1.14). Catalysed by 2-hydroxy-6-oxonona-2,4-dienedioate hydrolase: mhpC (ECSP_0413).
Step 7: 2-Hydroxy-2,4-pentadienoate => 4-Hydroxy-2-oxopentanoate. 2-Hydroxy-2,4-pentadienoate + H2O <=> 4-Hydroxy-2-oxopentanoate (R02601, EC 4.2.1.80). Catalysed by 2-keto-4-pentenoate hydratase: mhpD (ECSP_0414).
Step 8: 4-Hydroxy-2-oxopentanoate => Acetaldehyde. Acetaldehyde + Pyruvate <=> 4-Hydroxy-2-oxopentanoate (R00750, EC 4.1.3.39). Catalysed by 4-hydroxy 2-oxovalerate aldolase: mhpE (ECSP_0416).
Step 9: Acetaldehyde <=> Acetyl-CoA. Acetaldehyde + CoA + NAD+ <=> Acetyl-CoA + NADH + H+ (R00228, EC 1.2.1.10). Catalysed by acetaldehyde dehydrogenase: mhpF (ECSP_0415).

Further reactions
  3-(2,3-Dihydroxyphenyl)propanoate => 2-Hydroxy-6-oxonona-2,4-diene-1,9-dioate. 3-(2,3-Dihydroxyphenyl)propanoate + Oxygen <=> 2-Hydroxy-6-oxonona-2,4-diene-1,9-dioate (R04376, EC 1.13.11.16). Catalysed by 2,3-dihydroxyphenylpropionate 1,2-dioxygenase: mhpB.
  2-Hydroxy-6-oxonona-2,4-diene-1,9-dioate => Succinate + 2-Hydroxy-2,4-pentadienoate. 2-Hydroxy-2,4-pentadienoate + Succinate <=> 2-Hydroxy-6-oxonona-2,4-diene-1,9-dioate + H2O (R02603, EC 3.7.1.14). Catalysed by 2-hydroxy-6-oxonona-2,4-dienedioate hydrolase: mhpC.
  3-(3-Hydroxyphenyl)propanoic acid => 3-(2,3-Dihydroxyphenyl)propanoate. 3-(3-Hydroxyphenyl)propanoic acid + Oxygen + NADH + H+ <=> 3-(2,3-Dihydroxyphenyl)propanoate + H2O + NAD+ (R06786, EC 1.14.13.127). Catalysed by 3-(3-hydroxy-phenyl)propionate hydroxylase: mhpA.
  Phenylpropanoate => cis-3-(Carboxy-ethyl)-3,5-cyclo-hexadiene-1,2-diol. Phenylpropanoate + Oxygen + NADH + H+ <=> cis-3-(Carboxy-ethyl)-3,5-cyclo-hexadiene-1,2-diol + NAD+ (R06782, EC 1.14.12.19). Catalysed by 3-phenylpropionate/trans-cinnamate dioxygenase ferredoxin reductase component: hcaD; 3-phenylpropionate/trans-cinnamate dioxygenase subunit alpha: hcaE; 3-phenylpropionate/trans-cinnamate dioxygenase subunit beta: hcaF; 3-phenylpropionate/trans-cinnamate dioxygenase ferredoxin component: hcaC.
  cis-3-(Carboxy-ethyl)-3,5-cyclo-hexadiene-1,2-diol => 3-(2,3-Dihydroxyphenyl)propanoate. cis-3-(Carboxy-ethyl)-3,5-cyclo-hexadiene-1,2-diol + NAD+ <=> 3-(2,3-Dihydroxyphenyl)propanoate + NADH + H+ (R06784, EC 1.3.1.87). Catalysed by 2,3-dihydroxy-2,3-dihydrophenylpropionate dehydrogenase: hcaB.
  Phenyllactate <=> Phenylpyruvate. Phenyllactate + NAD+ <=> Phenylpyruvate + NADH + H+ (R01370, EC 1.1.1.237). Catalysed by hydroxycarboxylate dehydrogenase B: ybiC (ECSP_0898).
  Phenylpyruvate <=> L-Phenylalanine. L-Phenylalanine + 2-Oxoglutarate <=> Phenylpyruvate + L-Glutamate (R00694, EC 2.6.1.1, 2.6.1.57, 2.6.1.9). Catalysed by aspartate aminotransferase: aspC (ECSP_1032); histidinol-phosphate aminotransferase: hisC (ECSP_2772); aromatic-amino-acid transaminase: tyrB (ECSP_5150).
  D-Phenylalanine => Phenylpyruvate. D-Phenylalanine + H2O + Quinone <=> Phenylpyruvate + Ammonia + Hydroquinone (R01374, EC 1.4.5.1). Catalysed by D-amino-acid dehydrogenase: dadA (ECSP_1586).
  L-Phenylalanine => N-Acetyl-L-phenylalanine. Acetyl-CoA + L-Phenylalanine <=> CoA + N-Acetyl-L-phenylalanine (R00693, EC 2.3.1.53). Catalysed by L-phenylalanine/L-methionine N-acetyltransferase: yhhY (ECSP_4396).
  L-Phenylalanine => 2-Phenylacetamide. L-Phenylalanine + Oxygen <=> 2-Phenylacetamide + CO2 (R00698, EC 1.11.1.21). Catalysed by catalase-peroxidase: katG (ECSP_5012), katP (ECSP_6092).
  Phenyllactate <=> Phenylpyruvate. Phenyllactate + NADP+ <=> Phenylpyruvate + NADPH + H+ (R01371, EC 1.1.1.237). Catalysed by hydroxycarboxylate dehydrogenase B: ybiC.

Modules complete in this genome
  Trans-cinnamate degradation, trans-cinnamate => acetyl-CoA (M00545)
